A KEGG organism pathway
Organism: Rhodococcus sp. ZPP (Prokaryotes > Bacteria > Actinomycetota > Rhodococcus)
Genes are placed on KEGG's reference pathway by orthology. The organism may not use every step.
Only part of this genome's gene assignments is listed here.

[Reactions]
- Aminoimidazole ribotide => 4-Amino-2-methyl-5-(phosphooxymethyl)pyrimidine. Aminoimidazole ribotide + S-Adenosyl-L-methionine <=> 4-Amino-2-methyl-5-(phosphooxymethyl)pyrimidine + 5'-Deoxyadenosine + L-Methionine + Formate + CO (R03472, EC 4.1.99.17). Catalysed by phosphomethylpyrimidine synthase: thiC (HYG77_08605).
- Glycine => Iminoglycine. Glycine + Oxygen <=> Iminoglycine + Hydrogen peroxide (R07463, EC 1.4.3.19). Catalysed by glycine oxidase: thiO (HYG77_08645).
- Thiamine => 4-Amino-5-hydroxymethyl-2-methylpyrimidine + 5-(2-Hydroxyethyl)-4-methylthiazole. Thiamine + H2O <=> 4-Amino-5-hydroxymethyl-2-methylpyrimidine + 5-(2-Hydroxyethyl)-4-methylthiazole + H+ (R02133, EC 3.5.99.2). Catalysed by thiaminase (transcriptional activator TenA): HYG77_05825.
- 4-Amino-5-aminomethyl-2-methylpyrimidine => 4-Amino-5-hydroxymethyl-2-methylpyrimidine. 4-Amino-5-aminomethyl-2-methylpyrimidine + H2O <=> 4-Amino-5-hydroxymethyl-2-methylpyrimidine + Ammonia (R09993, EC 3.5.99.2). Catalysed by thiaminase (transcriptional activator TenA): HYG77_05825.

Name of this pathway: Thiamine metabolism - Rhodococcus sp. ZPP
KEGG pathway rhzp00730
Class: Metabolism > Metabolism of cofactors and vitamins
